One subsystem of iCN718 strain model 470.2928, a genome-scale metabolic model of Acinetobacter baumannii strain 470.2928: 6 reactions and 5 genes.

reaction | equation | compartment | EC | gene rule | PMID
8-amino-7-oxononanoate synthase | L-Alanine + H+ + Pimeloyl-CoA <=> 8-Amino-7-oxononanoate + CO2 + CoA | cytosol | 2.3.1.47 | ABAYE3003 | -
Adenosylmethionine-8-amino-7-oxononanoate transaminase | 8-Amino-7-oxononanoate + S-Adenosyl-L-methionine <=> S-Adenosyl-4-methylthio-2-oxobutanoate + 7,8-Diaminononanoate | cytosol | 2.6.1.62 | ABAYE3004 | -
Dethiobiotin synthase | ATP C10H12N5O13P3 + CO2 + 7,8-Diaminononanoate => ADP C10H12N5O10P2 + Dethiobiotin + 3 H+ + Phosphate | cytosol | 6.3.3.3 | ABAYE3001 | -
Biotin synthase | Dethiobiotin + 2 Sulfur => Biotin + Hydrogen sulfide | cytosol | 2.8.1.6 | ABAYE2129 | -
Biotin acetyl CoA carboxylase ligase | ATP C10H12N5O13P3 + Biotin + H+ => Biotinyl 5 AMP C20H27N7O9PS + Diphosphate | cytosol | 6.2.1.11, 6.3.4.10, 6.3.4.11 | ABAYE3015 | -
BACCL2 | Apo carboxylase + Biotinyl 5 AMP C20H27N7O9PS + Holo carboxylase => AMP C10H12N5O7P | cytosol | - | ABAYE3015 | -

Subsystem: Biotin metabolism